One subsystem of 17428 (SBRG/Pseudomonas_putida_GEMs), a genome-scale metabolic model of an organism or community that the file does not name: 4 reactions and 4 genes.
The model file names no subsystems; reactions are grouped by the subsystem or pathway that their identifiers have in BiGG, VMH, KEGG or MetaCyc, so a group may be only a fragment of its pathway.

1. Maltodextrin glucosidase  dextrin
   Dextrin + 2 H2O => 2 D-Glucose  (cytosol)
   Genes: mdxL [BSU34560]
   MetaNetX MNXR101624

2. D sorbitol dehydrogenase, EC 1.1.99.21
   FAD + D-Sorbitol <=> FADH2 + L Sorbose  (cytosol)
   KEGG R02925; MetaNetX MNXR104476

3. Tartrate decarboxylase, EC 4.1.1.73
   H+ + L-tartrate => CO2 + (R)-Glycerate  (cytosol)
   Genes: ycsA [BSU04000]
   Rhea 13320, 13318; KEGG R01751; MetaNetX MNXR104719

4. Quercetin 2 3 dioxygenase, EC 1.13.11.24
   O2 + Quercetin => 2 Protocatechoylphloroglucinolcarboxylate + Carbon monoxide  (cytosol)
   Genes: 31800_04116 or 12633_02565
   Rhea http://identifiers.org/rhea/15381, http://identifiers.org/rhea/15382

Genes: mdxL, ycsA, 31800_04116, 12633_02565

Subsystem: Carbohydrates and related molecules